A KEGG organism pathway
Organism: Wolbachia endosymbiont of Drosophila pseudotakahashii (Prokaryotes > Bacteria > Alphaproteobacteria > Wolbachia)
Genes are placed on KEGG's reference pathway by orthology. The organism may not use every step.

## Reaction sequence 1 (genes listed for only part of it)
1) GTP => 2,5-Diamino-6-(5-phospho-D-ribosylamino)pyrimidin-4(3H)-one. GTP + 4 H2O <=> Formate + 2,5-Diamino-6-(5-phospho-D-ribosylamino)pyrimidin-4(3H)-one + 2 Orthophosphate (R00425, EC 3.5.4.25). Catalysed by GTP cyclohydrolase II: ONI09_00020.
2) 2,5-Diamino-6-(5-phospho-D-ribosylamino)pyrimidin-4(3H)-one => Dihydroneopterin phosphate. Reaction R11072. No gene is listed for this step.
3) Dihydroneopterin phosphate => 7,8-Dihydroneopterin. Reaction R04621. No gene is listed for this step.
4) 7,8-Dihydroneopterin => 6-(Hydroxymethyl)-7,8-dihydropterin. 7,8-Dihydroneopterin <=> Glycolaldehyde + 6-(Hydroxymethyl)-7,8-dihydropterin (R03504, EC 4.1.2.25). Catalysed by 7,8-dihydroneopterin aldolase/epimerase/oxygenase: ONI09_01765.
5) 6-(Hydroxymethyl)-7,8-dihydropterin => 6-Hydroxymethyl-7,8-dihydropterin diphosphate. ATP + 6-(Hydroxymethyl)-7,8-dihydropterin <=> AMP + 6-Hydroxymethyl-7,8-dihydropterin diphosphate (R03503, EC 2.7.6.3). Catalysed by 2-amino-4-hydroxy-6-hydroxymethyldihydropteridine diphosphokinase / dihydropteroate synthase: folP (ONI09_01770).
6) From the product of step 4: 6-(Hydroxymethyl)-7,8-dihydropterin => Dihydropteroate. 6-(Hydroxymethyl)-7,8-dihydropterin + 4-Aminobenzoate <=> Dihydropteroate + H2O (R03066, EC 2.5.1.15). Catalysed by 2-amino-4-hydroxy-6-hydroxymethyldihydropteridine diphosphokinase / dihydropteroate synthase: folP.
7) From the product of step 5: 6-Hydroxymethyl-7,8-dihydropterin diphosphate => Dihydropteroate. 6-Hydroxymethyl-7,8-dihydropterin diphosphate + 4-Aminobenzoate <=> Diphosphate + Dihydropteroate (R03067, EC 2.5.1.15). Catalysed by 2-amino-4-hydroxy-6-hydroxymethyldihydropteridine diphosphokinase / dihydropteroate synthase: folP.
8) Dihydropteroate => Dihydrofolate. ATP + Dihydropteroate + L-Glutamate <=> ADP + Orthophosphate + Dihydrofolate (R02237, EC 6.3.2.12, 6.3.2.17). Catalysed by dihydrofolate synthase / folylpolyglutamate synthase: ONI09_01245.
9) Dihydrofolate <=> Tetrahydrofolate. Tetrahydrofolate + NAD+ <=> Dihydrofolate + NADH + H+ (R00936, EC 1.5.1.3). Catalysed by dihydrofolate reductase: ONI09_01775. Alternatively: Tetrahydrofolate + NADP+ <=> Dihydrofolate + NADPH + H+ (R00939, EC 1.5.1.3). Catalysed by dihydrofolate reductase: ONI09_01775.

## Further reactions
- 7,8-Dihydroneopterin => 7,8-Dihydroxanthopterin. 7,8-Dihydroneopterin + Oxygen <=> 7,8-Dihydroxanthopterin + Formate + Glycolaldehyde (R11037, EC 1.13.11.81). Catalysed by 7,8-dihydroneopterin aldolase/epimerase/oxygenase: ONI09_01765.
- 7,8-Dihydroneopterin <=> 7,8-Dihydromonapterin (R11073, EC 5.1.99.8). Catalysed by 7,8-dihydroneopterin aldolase/epimerase/oxygenase: ONI09_01765.
- Dihydrofolate <=> Folate. Dihydrofolate + NAD+ <=> Folate + NADH + H+ (R02235, EC 1.5.1.3). Catalysed by dihydrofolate reductase: ONI09_01775.
- Folate => Tetrahydrofolate. Tetrahydrofolate + 2 NAD+ <=> Folate + 2 NADH + 2 H+ (R00937, EC 1.5.1.3). Catalysed by dihydrofolate reductase: ONI09_01775.
- Tetrahydrofolate <=> THF-L-glutamate. ATP + Tetrahydrofolate + L-Glutamate <=> ADP + Orthophosphate + THF-L-glutamate (R00942, EC 6.3.2.17). Catalysed by dihydrofolate synthase / folylpolyglutamate synthase: ONI09_01245.
- Folate => Tetrahydrofolate. Tetrahydrofolate + 2 NADP+ <=> Folate + 2 NADPH + 2 H+ (R00940, EC 1.5.1.3). Catalysed by dihydrofolate reductase: ONI09_01775.
- Dihydrofolate <=> Folate. Dihydrofolate + NADP+ <=> Folate + NADPH + H+ (R02236, EC 1.5.1.3). Catalysed by dihydrofolate reductase: ONI09_01775.
- 7,8-Dihydrobiopterin => Tetrahydrobiopterin. Tetrahydrobiopterin + NADP+ <=> 7,8-Dihydrobiopterin + NADPH + H+ (R11765, EC 1.5.1.3). Catalysed by dihydrofolate reductase: ONI09_01775.
- THF-polyglutamate <=> THF-polyglutamate. ATP + THF-polyglutamate(n) + L-Glutamate <=> ADP + Orthophosphate + THF-polyglutamate(n+1) (R04241, EC 6.3.2.17). Catalysed by dihydrofolate synthase / folylpolyglutamate synthase: ONI09_01245.

## Compounds on the reference map, across all species
GTP; Tetrahydrofolate; 5-Phospho-alpha-D-ribose 1-diphosphate; 4-Hydroxybenzoate; Chorismate; Glycolaldehyde; Dihydrobiopterin; Tetrahydrobiopterin; Dihydrofolate; Folate; 4-Aminobenzoate; Sepiapterin; Dihydropteroate; 5,6,7,8-Tetrahydromethanopterin; 6-(Hydroxymethyl)-7,8-dihydropterin; 2,5-Diamino-6-(5-phospho-D-ribosylamino)pyrimidin-4(3H)-one; Pyrimidodiazepine; 7,8-Dihydrobiopterin; THF-polyglutamate; 6-Pyruvoyltetrahydropterin; 6-Lactoyl-5,6,7,8-tetrahydropterin; 6-Hydroxymethyl-7,8-dihydropterin diphosphate; 7,8-Dihydroneopterin; 7,8-Dihydroneopterin 3'-triphosphate; Formamidopyrimidine nucleoside triphosphate; 2,5-Diaminopyrimidine nucleoside triphosphate; Molybdopterin; Dihydroneopterin phosphate; Neopterin; 7,8-Dihydromethanopterin; 2,5-Diamino-6-(5'-triphosphoryl-3',4'-trihydroxy-2'-oxopentyl)-amino-4-oxopyrimidine; Biopterin; THF-L-glutamate; 4-Amino-4-deoxychorismate; 4a-Hydroxytetrahydrobiopterin; 7-Cyano-7-carbaguanine; 7-Aminomethyl-7-carbaguanine; Molybdoenzyme molybdenum cofactor; Precursor Z; Tetrahydrosarcinapterin; Adenylated molybdopterin; Guanylyl molybdenum cofactor; 6-Carboxy-5,6,7,8-tetrahydropterin; 7-Carboxy-7-carbaguanine; L-threo-Tetrahydrobiopterin; 4-(beta-D-Ribofuranosyl)aniline 5'-phosphate; N-[(7,8-Dihydropterin-6-yl)methyl]-4-(beta-D-ribofuranosyl)aniline 5'-phosphate; 7,8-Dihydroneopterin 2'-phosphate; 7,8-Dihydroneopterin 2',3'-cyclic phosphate; 5,6,7,8-Tetrahydromonapterin; 7,8-Dihydromonapterin; 7,8-Dihydroxanthopterin; 7,8-Dihydromonapterin 3'-triphosphate; 4-(beta-D-Ribofuranosyl)phenol 5'-phosphate; (8S)-3',8-Cyclo-7,8-dihydroguanosine 5'-triphosphate; Cytidylyl molybdenum cofactor; Thio-molybdenum cofactor; 6-(1'-Hydroxy-2'-oxopropyl)-tetrahydropterin

Name of this pathway: Folate biosynthesis - Wolbachia endosymbiont of Drosophila pseudotakahashii
KEGG pathway wev00790
Class: Metabolism > Metabolism of cofactors and vitamins

## Related pathways
- Purine metabolism; Phenylalanine, tyrosine and tryptophan biosynthesis; One carbon pool by folate; Methane metabolism
